D-Arginine and D-ornithine metabolism in Nocardia pseudobrasiliensis
Subsystem of 45979.5 (emmamglass/ProbioticsAndWomensHealth), a genome-scale metabolic model of Nocardia pseudobrasiliensis. It holds 4 reactions and 5 genes.
The model file names no subsystems; reactions are grouped by the subsystem or pathway that their identifiers have in BiGG, VMH, KEGG or MetaCyc, so a group may be only a fragment of its pathway.
Identifiers like sgd:ELQ87_05435 are KEGG genes, often of other species, which seem to stand in for this genome's matching genes.

reaction | equation | compartment | EC | gene rule | PMID
D-Arginine:oxygen oxidoreductase (deaminating) | D-Arginine + H2O + O2 -> 2-Oxo-5-guanidinopentanoate + NH3 + H2O2 | cytosol | 1.4.3.3 | sgd:ELQ87_05435 or sacg:FDZ84_16685 | -
D-Ornithine:oxygen oxidoreductase (deaminating) | D-Ornithine + H2O + O2 -> 2-Oxo-5-aminovalerate + NH3 + H2O2 | cytosol | 1.4.3.3 | sgd:ELQ87_05435 or sacg:FDZ84_16685 | -
D-Threo-2,4-Diaminopentanoate:Nadp+ Oxidoreductase(Deaminating) | 2,4-Diaminopentanoate + H2O + NADP <-> 2-Amino-4-oxopentanoate + NADPH + NH3 + H+ | cytosol | 1.4.1.12 | mdu:MDUV_00200 or nod:FOH10_29370 or noz:DMB37_05075 | -
D-threo-2,4-diaminopentanoate:NAD+ oxidoreductase (deaminating) | H2O + NAD + 2,4-Diaminopentanoate <-> NADH + NH3 + H+ + 2-Amino-4-oxopentanoate | cytosol | 1.4.1.12 | mdu:MDUV_00200 or nod:FOH10_29370 or noz:DMB37_05075 | -

Genes: sgd:ELQ87_05435, sacg:FDZ84_16685, mdu:MDUV_00200, nod:FOH10_29370, noz:DMB37_05075